De Novo Triacylglycerol Biosynthesis TG(i-24:0/16:0/20:0) (SMP0042604, PW043508)

Organism: Homo sapiens
Category: Metabolite Pathway / Metabolic

Description:
A triglyceride (TG, triacylglycerol, TAG, or triacylglyceride) is an ester derived from glycerol and three fatty acids. Triglycerides are the main constituents of body fat in humans and other animals, as well as vegetable fat. They are also present in the blood to enable the bidirectional transference of adipose fat and blood glucose from the liver, and are a major component of human skin oils. (Wikipedia) De novo biosynthesis of triglycerides is also known as the phosphatidic acid pathway, and it is mainly associated with the liver and adipose tissue. All membrane-localized enzymes are coloured dark green in the image. First, dihydroxyacetone phosphate (or glycerone phosphate) from glycolysis is used by the cytosolic enzyme glycerol-3-phosphate dehydrogenase [NAD(+)] to synthesize sn-glycerol 3-phosphate. Second, the mitochondrial outer membrane enzyme glycerol-3-phosphate acyltransferase esterifies an acyl-group to the sn-1 position of sn-glycerol 3-phosphate to form 1-acyl-sn-glycerol 3-phosphate (lysophosphatidic acid or LPA). The next three steps are localized to the endoplasmic reticulum membrane. The enzyme 1-acyl-sn-glycerol-3-phosphate acyltransferase converts LPA into phosphatidic acid (1,2-diacyl-sn-glycerol 3-phosphate) by esterifying an acyl-group to the sn-2 position of the glycerol backbone. Next, magnesium-dependent phosphatidate phosphatase catalyzes the conversion of phosphatidic acid into diacylglycerol. Last, the enzyme diacylglycerol O-acyltransferase synthesizes triacylglycerol from diacylglycerol and a fatty acyl-CoA.

Reactions:
1. NADH + Dihydroxyacetone phosphate + Hydrogen Ion => NAD + Glycerol 3-phosphate; catalysed by Glycerol-3-phosphate dehydrogenase [NAD(+)], cytoplasmic (GPD1)
2. Isotetracosanoyl-CoA + Glycerol 3-phosphate => Coenzyme A + LPA(i-24:0/0:0); catalysed by Glycerol-3-phosphate acyltransferase 1, mitochondrial (GPAM)
3. Palmityl-CoA + LPA(i-24:0/0:0) => Coenzyme A + PA(i-24:0/16:0); catalysed by 1-acyl-sn-glycerol-3-phosphate acyltransferase alpha (AGPAT1)
4. PA(i-24:0/16:0) + Water => DG(i-24:0/16:0/0:0) + Phosphate; catalysed by Phosphatidate phosphatase LPIN1 (LPIN1)
5. Eicosanoyl-CoA + DG(i-24:0/16:0/0:0) => Coenzyme A + TG(i-24:0/16:0/20:0); catalysed by Diacylglycerol O-acyltransferase 1 (DGAT1)

Linked pathways:
Glycolysis via Dihydroxyacetone phosphate

Proteins:
Glycerol-3-phosphate acyltransferase 1, mitochondrial (GPAM, Q9HCL2); Glycerol-3-phosphate dehydrogenase [NAD(+)], cytoplasmic (GPD1, P21695); 1-acyl-sn-glycerol-3-phosphate acyltransferase alpha (AGPAT1, Q99943); Diacylglycerol O-acyltransferase 1 (DGAT1, O75907); Phosphatidate phosphatase LPIN1 (LPIN1, Q14693)

Metabolites:
Coenzyme A; DG(i-24:0/16:0/0:0); Dihydroxyacetone phosphate; Eicosanoyl-CoA; Glycerol 3-phosphate; Hydrogen Ion; Isotetracosanoyl-CoA; LPA(i-24:0/0:0); NAD; NADH; PA(i-24:0/16:0); Palmityl-CoA; Phosphate; TG(i-24:0/16:0/20:0); Water

References:
PMID 18238778, PMID 21873652, PMID 16214399, PMID 8944226, PMID 24549054, PMID 7772607, PMID 14702039, PMID 17974005